Sulfur metabolism in Saccharomyces cerevisiae
Subsystem of Saccharomyces cerevisiae-M-839.6428285154486 (SandraCastilloPriego/CarveFungi), a genome-scale metabolic model of Saccharomyces cerevisiae. It holds 3 reactions and 3 genes.
The model file names no subsystems; reactions are grouped by the subsystem or pathway that their identifiers have in BiGG, VMH, KEGG or MetaCyc, so a group may be only a fragment of its pathway.

- 3'-phosphonato-5'-adenylyl sulfate(4-) + reduced thioredoxin -> adenosine 3',5'-bismonophosphate(4-) + sulfite + oxidized thioredoxin in the cytosol. adenosine 3'.5'-bisphosphate.sulfite:oxidized-thioredoxin oxidoreductase (3'-phosphoadenosine-5'-phosphosulfate -forming) (1.8.4.8), encoded by NP_015493.1.
- 5 H+ + 3 NADPH(4-) + sulfite -> 3 H2O + hydrogen sulfide + 3 NADP(3-) in the cytosol. hydrogen-sulfide:NADP+ oxidoreductase (1.8.1.2), encoded by NP_116579.1.
- H2O + 3'-phosphonato-5'-adenylyl sulfate(4-) -> 5'-adenylyl sulfate(2-) + phosphate in the cytosol. 3'-phospho-5'-adenylyl sulfate 3'-phosphohydrolase (3.1.3.7), encoded by NP_014577.1.